Reactions with no subsystem in Toxoplasma gondii ME49 (part 2 of 2)
Subsystem of model_Tgondii_sampler (BioSystemsUM/merlinv4_paper), a genome-scale metabolic model of Toxoplasma gondii ME49. It holds 195 reactions and 268 genes.

101. Eicosanoyl-CoA + 4 Methylmalonyl-CoA + 8 NADPH + 8 H+ + Acyl-carrier protein <=> C32-Mycocerosyl-[acp] + 5 CoA + 4 CO2 + 8 NADP+ + 4 H2O (R11450__in), EC 2.3.1.111
   Acyl-carrier protein + 8 H+ + Eicosanoyl-CoA + 8 NADPH + 4 Methylmalonyl-CoA <-> 4 H2O + 8 NADP+ + C32-Mycocerosyl-[acp] + 4 CO2 + 5 CoA  (inside)
   Genes: TGME49_326200

102. 2,3-Dehydroacyl-CoA + 1-Acyl-sn-glycerol 3-phosphate <=> CoA + Phosphatidate (R02760__in), EC 2.3.1.51
   1-Acyl-sn-glycerol 3-phosphate + 2,3-Dehydroacyl-CoA <-> Phosphatidate + CoA  (inside)
   Genes: TGME49_240860 or TGME49_297640

103. 2,3-Dehydroacyl-CoA + sn-Glycerol 3-phosphate <=> CoA + 1-Acyl-sn-glycerol 3-phosphate (R02617__in), EC 2.3.1.15
   sn-Glycerol 3-phosphate + 2,3-Dehydroacyl-CoA <-> 1-Acyl-sn-glycerol 3-phosphate + CoA  (inside)
   Genes: TGME49_270910 or TGME49_256980 or TGME49_203570

104. 1-Phosphatidyl-1D-myo-inositol 4-phosphate + H2O <=> 1D-myo-Inositol 1,4-bisphosphate + 1,2-Diacyl-sn-glycerol (R10952__in), EC 3.1.4.11
   H2O + 1-Phosphatidyl-1D-myo-inositol 4-phosphate <-> 1,2-Diacyl-sn-glycerol + 1D-myo-Inositol 1,4-bisphosphate  (inside)
   Genes: PIPLC [TGME49_248830]

105. 2,3-Dehydroacyl-CoA + 1,2-Diacyl-sn-glycerol <=> CoA + Triacylglycerol (R02694__in), EC 2.3.1.20
   1,2-Diacyl-sn-glycerol + 2,3-Dehydroacyl-CoA <-> Triacylglycerol + CoA  (inside)
   Genes: TGME49_232730

106. 1,2-Diacyl-sn-glycerol + H2O <=> 2-Acylglycerol + Fatty acid (R02688__in), EC 3.1.1.3
   H2O + 1,2-Diacyl-sn-glycerol <-> 2-Acylglycerol + Fatty acid  (inside)
   Genes: TGME49_238200 or TGME49_305140 or TGME49_250360 or TGME49_293240

107. Plasmenylcholine + H2O <=> 1-(1-Alkenyl)-sn-glycero-3-phosphocholine + Fatty acid (R03107__in), EC 3.1.1.4
   H2O + Plasmenylcholine <-> Fatty acid + 1-(1-Alkenyl)-sn-glycero-3-phosphocholine  (inside)
   Genes: TGME49_255510 or TGME49_309210 or TGME49_261230 or TGME49_216680

108. Acyl-CoA + 2-Acylglycerol <=> CoA + Diacylglycerol (R01368__in), EC 2.3.1.22
   2-Acylglycerol + Acyl-CoA <-> Diacylglycerol + CoA  (inside)
   Genes: TGME49_226370

109. 2,3-Dehydroacyl-CoA + 2-Acylglycerol <=> CoA + 1,2-Diacyl-sn-glycerol (R03838__in), EC 2.3.1.22
   2-Acylglycerol + 2,3-Dehydroacyl-CoA <-> 1,2-Diacyl-sn-glycerol + CoA  (inside)
   Genes: TGME49_226370

110. ATP + Phytanate + CoA <=> AMP + Diphosphate + Phytanoyl-CoA (R03631__in), EC 6.2.1.24
   Phytanate + ATP + CoA <-> Diphosphate + AMP + Phytanoyl-CoA  (inside)
   Genes: TGME49_243800 or TGME49_310150

111. 1-Octanol + NAD+ <=> 1-Octanal + NADH + H+ (R02878__in), EC 1.1.1.73, 1.1.1.1
   NAD+ + 1-Octanol <-> H+ + 1-Octanal + NADH  (inside)
   Genes: TGME49_311780

112. 3-Phospho-D-glyceroyl phosphate + H2O <=> 3-Phospho-D-glycerate + Orthophosphate (R01515__in), EC 3.6.1.7
   H2O + 3-Phospho-D-glyceroyl phosphate <-> Orthophosphate + 3-Phospho-D-glycerate  (inside)
   Genes: TGME49_258940

113. 2-Hydroxyglutarate + NAD+ <=> 2-Oxoglutarate + NADH + H+ (R08198__in), EC 1.1.1.95
   NAD+ + 2-Hydroxyglutarate <-> H+ + NADH + 2-Oxoglutarate  (inside)
   Genes: TGME49_239820

114. Procollagen L-proline + 2-Oxoglutarate + Oxygen <=> Procollagen trans-4-hydroxy-L-proline + Succinate + CO2 (R03219__in), EC 1.14.11.2
   Oxygen + 2-Oxoglutarate + Procollagen L-proline <-> Succinate + Procollagen trans-4-hydroxy-L-proline + CO2  (inside)
   Genes: TGME49_221270 or TGME49_290920

115. L-Ornithine + 2-Oxoglutarate <=> Delta1-Pyrroline-5-carboxylate + L-Glutamate + H2O (R00668__in), EC 2.6.1.13
   L-Ornithine + 2-Oxoglutarate <-> L-Glutamate + H2O + Delta1-Pyrroline-5-carboxylate  (inside)
   Genes: TGME49_269110

116. ATP + 10-Formyltetrahydrofolate + L-Glutamate <=> ADP + Orthophosphate + (6R)-10-Formyltetrahydropteroyldiglutamate (R01654__in), EC 6.3.2.17, 6.3.2.12
   L-Glutamate + ATP + 10-Formyltetrahydrofolate <-> ADP + Orthophosphate + (6R)-10-Formyltetrahydropteroyldiglutamate  (inside)
   Genes: TGME49_271350

117. D-Glyceraldehyde 3-phosphate + D-Ribulose 5-phosphate + L-Glutamine <=> Pyridoxal phosphate + L-Glutamate + Orthophosphate + 3 H2O (R07456__in), EC 4.3.3.6
   D-Ribulose 5-phosphate + D-Glyceraldehyde 3-phosphate + L-Glutamine <-> L-Glutamate + 3 H2O + Pyridoxal phosphate + Orthophosphate  (inside)
   Genes: TGME49_237140 or TGME49_281490

118. D-Ribose 5-phosphate + D-Glyceraldehyde 3-phosphate + Ammonia <=> Pyridoxal phosphate + 4 H2O + Orthophosphate (R10088__in), EC 4.3.3.6
   Ammonia + D-Ribose 5-phosphate + D-Glyceraldehyde 3-phosphate <-> 4 H2O + Pyridoxal phosphate + Orthophosphate  (inside)
   Genes: TGME49_281490 or TGME49_237140

119. Acyl-CoA + Oxygen <=> trans-2,3-Dehydroacyl-CoA + Hydrogen peroxide (R00388__in), EC 1.3.3.6
   Oxygen + Acyl-CoA <-> trans-2,3-Dehydroacyl-CoA + Hydrogen peroxide  (inside)
   Genes: TGME49_247500 or TGME49_315480

120. trans-2,3-Dehydroacyl-CoA + NADPH + H+ <=> Long-chain acyl-CoA + NADP+ (R09449__in), EC 1.3.1.93
   H+ + NADPH + trans-2,3-Dehydroacyl-CoA <-> Long-chain acyl-CoA + NADP+  (inside)
   Genes: TGME49_285240

121. Long-chain acyl-CoA + 2 NADPH + 2 H+ <=> Long-chain alcohol + 2 NADP+ + CoA (R10104__in), EC 1.2.1.84
   Long-chain acyl-CoA + 2 H+ + 2 NADPH <-> 2 NADP+ + Long-chain alcohol + CoA  (inside)
   Genes: TGME49_203580

122. Secondary alcohol + NADP+ <=> Ketone + NADPH + H+ (R03557__in), EC 1.1.1.184
   Secondary alcohol + NADP+ <-> H+ + NADPH + Ketone  (inside)
   Genes: TGME49_306450 or TGME49_290890

123. Cyanohydrin <=> Ketone + Cyanide ion (R02811__in), EC 4.1.2.46, 4.1.2.47, 4.1.2.10, 4.1.2.11
   Cyanohydrin <-> Cyanide ion + Ketone  (inside)
   Genes: TGME49_213340 or TGME49_253120 or TGME49_243655 or TGME49_244850 or TGME49_253150

124. Carbonic acid <=> CO2 + H2O (R00132__in), EC 4.2.1.1
   Carbonic acid <-> H2O + CO2  (inside)
   Genes: TGME49_259950 or TGME49_297070

125. Ubiquinol + NAD+ <=> Ubiquinone + NADH + H+ (R02163__in), EC 1.6.5.9
   NAD+ + Ubiquinol <-> H+ + Ubiquinone + NADH  (inside)
   Genes: TGME49_288830 or NDH2-I [TGME49_209150]

126. 4,5alpha-Dihydrocortisone + NADP+ <=> Cortisone + NADPH + H+ (R02892__in), EC 1.3.1.22
   NADP+ + 4,5alpha-Dihydrocortisone <-> H+ + NADPH + Cortisone  (inside)
   Genes: TGME49_304480

127. (6R)-6beta-Hydroxy-1,4,5,6-tetrahydronicotinamide-adenine dinucleotide phosphate <=> (6S)-6beta-Hydroxy-1,4,5,6-tetrahydronicotinamide-adenine dinucleotide phosphate (R10281__in), EC 5.1.99.6
   (6R)-6beta-Hydroxy-1,4,5,6-tetrahydronicotinamide-adenine dinucleotide phosphate <-> (6S)-6beta-Hydroxy-1,4,5,6-tetrahydronicotinamide-adenine dinucleotide phosphate  (inside)
   Genes: TGME49_255900 or TGME49_249650

128. ATP + (6S)-6beta-Hydroxy-1,4,5,6-tetrahydronicotinamide-adenine dinucleotide phosphate <=> ADP + Orthophosphate + NADPH (R10288__in), EC 4.2.1.93
   (6S)-6beta-Hydroxy-1,4,5,6-tetrahydronicotinamide-adenine dinucleotide phosphate + ATP <-> ADP + NADPH + Orthophosphate  (inside)
   Genes: TGME49_258160

129. Vitamin K + Oxidized dithiothreitol + H2O <=> Vitamin K epoxide + Dithiothreitol (R03645__in), EC 1.17.4.4
   H2O + Vitamin K + Oxidized dithiothreitol <-> Dithiothreitol + Vitamin K epoxide  (inside)
   Genes: TGME49_203720 or TGME49_249760

130. Diphosphate + H2O <=> 2 Orthophosphate (R00004__in), EC 3.6.1.1
   Diphosphate + H2O <-> 2 Orthophosphate  (inside)
   Genes: TGME49_260790 or TGME49_283830

131. 1-Methyl-4-phenyl-1,2,3,6-tetrahydropyridine + NADPH + H+ + Oxygen <=> 1-Methyl-4-phenyl-1,2,3,6-tetrahydropyridine N-oxide + NADP+ + H2O (R04523__in), EC 1.14.13.8
   1-Methyl-4-phenyl-1,2,3,6-tetrahydropyridine + Oxygen + H+ + NADPH <-> H2O + 1-Methyl-4-phenyl-1,2,3,6-tetrahydropyridine N-oxide + NADP+  (inside)
   Genes: TGME49_232540

132. Cytochrome P-450 oxidized form + NADPH <=> Cytochrome P-450 reduced form + NADP+ + H+ (R05102__in), EC 1.6.2.4
   NADPH + Cytochrome P-450 oxidized form <-> H+ + NADP+ + Cytochrome P-450 reduced form  (inside)
   Genes: TGME49_219630 or TGME49_249320

133. (S)-Malate + Oxygen <=> Oxaloacetate + Hydrogen peroxide (R00360__in), EC 1.1.5.4
   Oxygen + (S)-Malate <-> Oxaloacetate + Hydrogen peroxide  (inside)
   Genes: TGME49_288500

134. Oxaloacetate <=> 2-Hydroxyethylenedicarboxylate (R00363__in), EC 5.3.2.2
   Oxaloacetate <-> 2-Hydroxyethylenedicarboxylate  (inside)
   Genes: TGME49_267330

135. N,N-Dimethylaniline + Oxygen + NADPH + H+ <=> N,N-Dimethylaniline N-oxide + NADP+ + H2O (R03344__in), EC 1.14.13.8
   Oxygen + H+ + NADPH + N,N-Dimethylaniline <-> H2O + NADP+ + N,N-Dimethylaniline N-oxide  (inside)
   Genes: TGME49_232540

136. ATP + Arachidonate + CoA <=> AMP + Diphosphate + Arachidonyl-CoA (R01598__in), EC 6.2.1.15
   ATP + Arachidonate + CoA <-> Diphosphate + Arachidonyl-CoA + AMP  (inside)
   Genes: TGME49_243800 or TGME49_310150 or TGME49_297220 or TGME49_310080

137. 6-Lactoyl-5,6,7,8-tetrahydropterin <=> 6-(1'-Hydroxy-2'-oxopropyl)-tetrahydropterin (R11762__in), EC 1.1.1.153
   6-Lactoyl-5,6,7,8-tetrahydropterin <-> 6-(1'-Hydroxy-2'-oxopropyl)-tetrahydropterin  (inside)
   Genes: TGME49_231920

138. UTP + alpha-D-Aldose 1-phosphate <=> Diphosphate + UDP-sugar (R08845__in), EC 2.7.7.64
   UTP + alpha-D-Aldose 1-phosphate <-> Diphosphate + UDP-sugar  (inside)
   Genes: TGME49_218200

139. 2 Superoxide + 2 H+ <=> Hydrogen peroxide + Oxygen (R00275__in), EC 1.15.1.1
   2 H+ + 2 Superoxide <-> Oxygen + Hydrogen peroxide  (inside)
   Genes: SOD [TGME49_316310] or SOD2 [TGME49_316330] or TGME49_225510 or SOD3 [TGME49_316190]

140. ATP + [3-Methyl-2-oxobutanoate dehydrogenase (2-methylpropanoyl-transferring)] <=> ADP + [3-Methyl-2-oxobutanoate dehydrogenase (2-methylpropanoyl-transferring)] phosphate (R03516__in), EC 2.7.11.4
   ATP + [3-Methyl-2-oxobutanoate dehydrogenase (2-methylpropanoyl-transferring)] <-> [3-Methyl-2-oxobutanoate dehydrogenase (2-methylpropanoyl-transferring)] phosphate + ADP  (inside)
   Genes: TGME49_318560

141. Alprostadil + NADP+ <=> (13E)-11alpha-Hydroxy-9,15-dioxoprost-13-enoate + NADPH + H+ (R04552__in), EC 1.1.1.197
   NADP+ + Alprostadil <-> H+ + (13E)-11alpha-Hydroxy-9,15-dioxoprost-13-enoate + NADPH  (inside)
   Genes: TGME49_290890

142. NADPH + 2 Ferricytochrome <=> NADP+ + 2 Ferrocytochrome + H+ (R00106__in), EC 1.6.2.4
   NADPH + 2 Ferricytochrome <-> H+ + NADP+ + 2 Ferrocytochrome  (inside)
   Genes: TGME49_249320 or TGME49_219630

143. ATP + [Acetyl-CoA carboxylase] <=> ADP + [Acetyl-CoA carboxylase] phosphate (R03272__in), EC 2.7.11.27
   ATP + [Acetyl-CoA carboxylase] <-> [Acetyl-CoA carboxylase] phosphate + ADP  (inside)
   Genes: TGME49_291050

144. N1-Acetylspermine + Oxygen + H2O <=> Spermidine + 3-Acetamidopropanal + Hydrogen peroxide (R03899__in), EC 1.5.3.13, 1.5.3.17
   N1-Acetylspermine + H2O + Oxygen <-> 3-Acetamidopropanal + Hydrogen peroxide + Spermidine  (inside)
   Genes: LSD1 [TGME49_242415]

145. Spermidine + NAD+ <=> Dehydrospermidine + NADH + H+ (R07477__in), EC 2.5.1.46
   NAD+ + Spermidine <-> Dehydrospermidine + H+ + NADH  (inside)
   Genes: TGME49_235620

146. [eIF5A-precursor]-lysine + Spermidine <=> [eIF5A-precursor]-deoxyhypusine + 1,3-Diaminopropane (R05329__in), EC 2.5.1.46
   [eIF5A-precursor]-lysine + Spermidine <-> 1,3-Diaminopropane + [eIF5A-precursor]-deoxyhypusine  (inside)
   Genes: TGME49_235620

147. N1-Acetylspermidine + Oxygen + H2O <=> Putrescine + 3-Acetamidopropanal + Hydrogen peroxide (R09074__in), EC 1.5.3.13, 1.5.3.17
   H2O + Oxygen + N1-Acetylspermidine <-> Putrescine + 3-Acetamidopropanal + Hydrogen peroxide  (inside)
   Genes: LSD1 [TGME49_242415]

148. all-trans-Octaprenyl diphosphate + 4-Hydroxybenzoate <=> 3-Octaprenyl-4-hydroxybenzoate + Diphosphate (R05615__in), EC 2.5.1.39
   all-trans-Octaprenyl diphosphate + 4-Hydroxybenzoate <-> Diphosphate + 3-Octaprenyl-4-hydroxybenzoate  (inside)
   Genes: TGME49_259130

149. ATP + [Hydroxymethylglutaryl-CoA reductase (NADPH)] <=> ADP + [Hydroxymethylglutaryl-CoA reductase (NADPH)] phosphate (R04555__in), EC 2.7.11.31
   ATP + [Hydroxymethylglutaryl-CoA reductase (NADPH)] <-> ADP + [Hydroxymethylglutaryl-CoA reductase (NADPH)] phosphate  (inside)
   Genes: TGME49_291050

150. Cyclobutadipyrimidine <=> 2 Pyrimidine 5'-deoxynucleotide (R00034__in), EC 4.1.99.3
   Cyclobutadipyrimidine <-> 2 Pyrimidine 5'-deoxynucleotide  (inside)
   Genes: TGME49_206400

151. 3-Hydroxy-2-methylpropanoyl-CoA + H2O <=> 3-Hydroxy-2-methylpropanoate + CoA (R03352__in), EC 3.1.2.4
   H2O + 3-Hydroxy-2-methylpropanoyl-CoA <-> 3-Hydroxy-2-methylpropanoate + CoA  (inside)
   Genes: TGME49_294190 or TGME49_224090

152. 3-Hydroxy-2-methylpropanoate + NAD+ <=> 2-Methyl-3-oxopropanoate + NADH + H+ (R02047__in), EC 1.1.1.31
   3-Hydroxy-2-methylpropanoate + NAD+ <-> 2-Methyl-3-oxopropanoate + H+ + NADH  (inside)
   Genes: TGME49_272410

153. 4-Cresol + Oxygen + NADPH + H+ <=> 4-Methylcatechol + NADP+ + H2O (R03568__in), EC 1.14.13.7
   Oxygen + H+ + 4-Cresol + NADPH <-> H2O + NADP+ + 4-Methylcatechol  (inside)
   Genes: TGME49_220360

154. L-Serine + L-Homocysteine <=> Cystathionine + H2O (R01289__in), EC 4.2.1.22
   L-Serine + L-Homocysteine <-> H2O + Cystathionine  (inside)
   Genes: TGME49_325200 or TGME49_259180

155. UDP-glucose + Glycogenin <=> UDP + alpha-D-Glucosylglycogenin (R03681__in), EC 2.4.1.186
   UDP-glucose + Glycogenin <-> UDP + alpha-D-Glucosylglycogenin  (inside)
   Genes: TGME49_310400

156. S-Adenosyl-L-methionine + L-Histidine-[translation elongation factor 2] <=> 5'-Methylthioadenosine + Peptide 2-(3-carboxy-3-aminopropyl)-L-histidine (R10455__in), EC 2.5.1.108
   L-Histidine-[translation elongation factor 2] + S-Adenosyl-L-methionine <-> 5'-Methylthioadenosine + Peptide 2-(3-carboxy-3-aminopropyl)-L-histidine  (inside)
   Genes: TGME49_261060

157. Glycine + H2O + NAD+ <=> Glyoxylate + Ammonia + NADH + H+ (R00365__in), EC 1.4.1.1, 1.4.1.10
   Glycine + H2O + NAD+ <-> H+ + Glyoxylate + Ammonia + NADH  (inside)
   Genes: TGME49_203500 or TGME49_315260

158. ATP + Peptide diphthine + Ammonia + H+ <=> AMP + Diphosphate + Peptide diphthamide (R03613__in), EC 6.3.1.14
   Peptide diphthine + H+ + Ammonia + ATP <-> Diphosphate + AMP + Peptide diphthamide  (inside)
   Genes: TGME49_202850

159. S-(2-Hydroxyacyl)glutathione + H2O <=> Glutathione + 2-Hydroxy carboxylate (R04090__in), EC 3.1.2.6
   H2O + S-(2-Hydroxyacyl)glutathione <-> 2-Hydroxy carboxylate + Glutathione  (inside)
   Genes: TGME49_281630

160. Sulfuric monoester + Glutathione <=> Sulfate + R-S-Glutathione (R08512__in), EC 2.5.1.18
   Sulfuric monoester + Glutathione <-> R-S-Glutathione + Sulfate  (inside)
   Genes: TGME49_240560

161. 2 Glutathione + NAD+ <=> Glutathione disulfide + NADH + H+ (R00094__in), EC 1.8.1.7
   NAD+ + 2 Glutathione <-> Glutathione disulfide + H+ + NADH  (inside)
   Genes: TGME49_219125 or TGME49_246920 or TGME49_219130

162. alpha-D-Hexose 1-phosphate <=> alpha-D-Hexose 6-phosphate (R03319__in), EC 5.4.2.2
   alpha-D-Hexose 1-phosphate <-> alpha-D-Hexose 6-phosphate  (inside)
   Genes: GPM1 [TGME49_285980] or GPM2 [TGME49_318580]

163. ATP + 2 H2O <=> AMP + 2 Orthophosphate (R00085__in), EC 3.6.1.5
   2 H2O + ATP <-> AMP + 2 Orthophosphate  (inside)
   Genes: TGME49_299250 or TGME49_307800

164. all-trans-Hexaprenyl diphosphate + 4-Hydroxybenzoate <=> 3-Hexaprenyl-4-hydroxybenzoate + Diphosphate (R05616__in), EC 2.5.1.39
   all-trans-Hexaprenyl diphosphate + 4-Hydroxybenzoate <-> Diphosphate + 3-Hexaprenyl-4-hydroxybenzoate  (inside)
   Genes: TGME49_259130

165. L-Threonine + ATP + HCO3- + H+ <=> L-Threonylcarbamoyladenylate + Diphosphate + H2O (R10463__in), EC 2.7.7.87
   L-Threonine + H+ + ATP + HCO3- <-> Diphosphate + H2O + L-Threonylcarbamoyladenylate  (inside)
   Genes: TGME49_294010

166. S-(Hydroxymethyl)glutathione + NADP+ <=> S-Formylglutathione + NADPH + H+ (R07140__in), EC 1.1.1.284
   NADP+ + S-(Hydroxymethyl)glutathione <-> H+ + S-Formylglutathione + NADPH  (inside)
   Genes: TGME49_311780

167. Glycerophosphodiester + H2O <=> Alcohol + sn-Glycerol 3-phosphate (R00857__in), EC 3.1.4.46
   H2O + Glycerophosphodiester <-> sn-Glycerol 3-phosphate + Alcohol  (inside)
   Genes: TGME49_216140 or TGME49_216050

168. Orthophosphoric monoester + H2O <=> Alcohol + Orthophosphate (R00626__in), EC 3.1.3.1, 3.1.3.2
   H2O + Orthophosphoric monoester <-> Alcohol + Orthophosphate  (inside)
   Genes: TGME49_228160 or GAP50 [TGME49_219320] or TGME49_265830 or TGME49_297650 or IMC2A [TGME49_228170]

169. sn-Glycerol 3-phosphate + Ubiquinone <=> Glycerone phosphate + Ubiquinol (R08657__in), EC 1.1.5.3
   sn-Glycerol 3-phosphate + Ubiquinone <-> Glycerone phosphate + Ubiquinol  (inside)
   Genes: TGME49_263730

170. Glycerone phosphate + H2O <=> Glycerone + Orthophosphate (R01010__in), EC 3.1.3.1, 3.1.3.2
   H2O + Glycerone phosphate <-> Orthophosphate + Glycerone  (inside)
   Genes: TGME49_297650 or TGME49_228160 or GAP50 [TGME49_219320] or TGME49_265830 or IMC2A [TGME49_228170]

171. D-Xylulose 5-phosphate + Thiamin diphosphate <=> alpha,beta-Dihydroxyethyl-TPP + D-Glyceraldehyde 3-phosphate (R06861__in), EC 2.2.1.1, 2.2.1.3
   Thiamin diphosphate + D-Xylulose 5-phosphate <-> alpha,beta-Dihydroxyethyl-TPP + D-Glyceraldehyde 3-phosphate  (inside)
   Genes: TGME49_318300 or TGME49_318310

172. Sedoheptulose 7-phosphate + Thiamin diphosphate <=> alpha,beta-Dihydroxyethyl-TPP + D-Ribose 5-phosphate (R06863__in), EC 2.2.1.1
   Thiamin diphosphate + Sedoheptulose 7-phosphate <-> alpha,beta-Dihydroxyethyl-TPP + D-Ribose 5-phosphate  (inside)
   Genes: TGME49_318310 or TGME49_318300

173. dTDP-glucose <=> dTDP-galactose (R02984__in), EC 5.1.3.2
   dTDP-glucose <-> dTDP-galactose  (inside)
   Genes: TGME49_225880

174. Malonyl-CoA + Acyl-CoA <=> 3-Oxoacyl-CoA + CoA + CO2 (R09419__in), EC 2.3.1.199
   Malonyl-CoA + Acyl-CoA <-> 3-Oxoacyl-CoA + CO2 + CoA  (inside)
   Genes: TGME49_242380 or TGME49_205350 or TGME49_300160 or TGME49_253880

175. Tetradecanoyl-CoA + N-Terminal-glycyl-[protein] <=> CoA + N-Terminal-N-tetradecanoylglycyl-[protein] (R03992__in), EC 2.3.1.97
   Tetradecanoyl-CoA + N-Terminal-glycyl-[protein] <-> N-Terminal-N-tetradecanoylglycyl-[protein] + CoA  (inside)
   Genes: TGME49_209160

176. ATP + Caldesmon <=> ADP + Caldesmon phosphate (R02884__in), EC 2.7.11.17
   ATP + Caldesmon <-> ADP + Caldesmon phosphate  (inside)
   Genes: ROP24 [TGME49_252360] or ROP31 [TGME49_258800] or TGME49_275610 or TGME49_212970 or TGME49_239420 or ROP17 [TGME49_258580] or TGME49_243340 or ROP21 [TGME49_263220] or TGME49_306480 or TGME49_281430 or ROP27 [TGME49_313330] or ROP25 [TGME49_202780] or TGME49_255710 or CDPK7 [TGME49_228750] or TGME49_226540

177. UDP-N-acetyl-D-galactosamine + Polypeptide <=> UDP + N-Acetyl-alpha-D-galactosaminyl-polypeptide (R02183__in), EC 2.4.1.41
   Polypeptide + UDP-N-acetyl-D-galactosamine <-> UDP + N-Acetyl-alpha-D-galactosaminyl-polypeptide  (inside)
   Genes: TGME49_256080 or TGME49_278518 or TGME49_259530 or TGME49_258770 or TGME49_318730

178. myo-Inositol phosphate + H2O <=> myo-Inositol + Orthophosphate (R07343__in), EC 3.1.3.25
   H2O + myo-Inositol phosphate <-> myo-Inositol + Orthophosphate  (inside)
   Genes: TGME49_222970

179. Crotonoyl-CoA + H2O <=> 3-Hydroxybutanoyl-CoA (R05595__in), EC 4.2.1.17
   H2O + Crotonoyl-CoA <-> 3-Hydroxybutanoyl-CoA  (inside)
   Genes: TGME49_317705 or TGME49_242390

180. 3-Hydroxybutanoyl-CoA + NADP+ <=> Acetoacetyl-CoA + NADPH + H+ (R05576__in), EC 1.1.1.157
   NADP+ + 3-Hydroxybutanoyl-CoA <-> H+ + Acetoacetyl-CoA + NADPH  (inside)
   Genes: TGME49_232090

181. Oxygen + 4 Ferrocytochrome c2 <=> 4 Ferricytochrome c2 + 2 H2O (R00082__in), EC 1.7.2.1, 7.1.1.9
   Oxygen + 4 Ferrocytochrome c2 <-> 2 H2O + 4 Ferricytochrome c2  (inside)
   Genes: TGME49_237120 or TGME49_323400 or TGME49_310470 or TGME49_322600

182. Dolichyl diphosphooligosaccharide + Protein asparagine <=> Dolichyl diphosphate + Glycoprotein with the oligosaccharide chain attached by N-glycosyl linkage to protein L-asparagine (R04216__in), EC 2.4.99.18
   Protein asparagine + Dolichyl diphosphooligosaccharide <-> Dolichyl diphosphate + Glycoprotein with the oligosaccharide chain attached by N-glycosyl linkage to protein L-asparagine  (inside)
   Genes: TGME49_218470 or TGME49_271760 or TGME49_231430 or TGME49_202572

183. ATP + Myosin light chain <=> ADP + Myosin light chain phosphate (R03150__in), EC 2.7.11.18
   ATP + Myosin light chain <-> Myosin light chain phosphate + ADP  (inside)
   Genes: ROP38 [TGME49_242110] or TGME49_256880 or TGME49_322020 or ROP20 [TGME49_258230] or TGME49_242100 or ROP39 [TGME49_262050] or TGME49_237860 or TGME49_242118 or ROP19B [TGME49_242250] or TGME49_322120 or TGME49_323300 or TGME49_323330 or TGME49_239420 or TGME49_322010 or TGME49_322000 or TGME49_322100 or TGME49_322130 or ROP29 [TGME49_242230] or ROP19A [TGME49_242240] or TGME49_269730 or CDPK8 [TGME49_292055] or TGME49_234270

184. D-Arabinono-1,4-lactone + Oxygen <=> Dehydro-D-arabinono-1,4-lactone + Hydrogen peroxide (R02715__in), EC 1.1.3.37
   Oxygen + D-Arabinono-1,4-lactone <-> Dehydro-D-arabinono-1,4-lactone + Hydrogen peroxide  (inside)
   Genes: TGME49_248740

185. (3S)-3-Hydroxyacyl-CoA <=> (3E)-3-Enoyl-CoA + H2O (R07314__in), EC 4.2.1.17
   (3S)-3-Hydroxyacyl-CoA <-> H2O + (3E)-3-Enoyl-CoA  (inside)
   Genes: TGME49_317705 or TGME49_242390

186. (3E)-3-Enoyl-CoA + NADP+ <=> (2E,4Z)-2,4-Dienoyl-CoA + NADPH + H+ (R12630__in), EC 1.3.1.124
   NADP+ + (3E)-3-Enoyl-CoA <-> (2E,4Z)-2,4-Dienoyl-CoA + H+ + NADPH  (inside)
   Genes: TGME49_226300

187. (3E)-3-Enoyl-CoA + NADP+ <=> (2E,4E)-2,4-Dienoyl-CoA + NADPH + H+ (R12629__in), EC 1.3.1.124
   NADP+ + (3E)-3-Enoyl-CoA <-> H+ + NADPH + (2E,4E)-2,4-Dienoyl-CoA  (inside)
   Genes: TGME49_226300

188. ATP + Phytic acid <=> ADP + 5-PP-InsP5 (R09087__in), EC 2.7.4.21
   Phytic acid + ATP <-> ADP + 5-PP-InsP5  (inside)
   Genes: TGME49_304650

189. Prostaglandin D2 + NADP+ <=> (5Z,13E)-9alpha-Hydroxy-11,15-dioxoprosta-5,13-dienoate + NADPH + H+ (R02800__in), EC 1.1.1.196
   NADP+ + Prostaglandin D2 <-> H+ + NADPH + (5Z,13E)-9alpha-Hydroxy-11,15-dioxoprosta-5,13-dienoate  (inside)
   Genes: TGME49_290890

190. Pyruvate + CoA + NADP+ <=> Acetyl-CoA + CO2 + NADPH + H+ (R00210__in), EC 1.2.1.51
   NADP+ + Pyruvate + CoA <-> H+ + NADPH + CO2 + Acetyl-CoA  (inside)
   Genes: TGME49_249320

191. Acetyl-CoA + [alpha-Tubulin]-L-lysine <=> CoA + [alpha-Tubulin]-N6-acetyl-L-lysine (R04192__in), EC 2.3.1.108
   [alpha-Tubulin]-L-lysine + Acetyl-CoA <-> [alpha-Tubulin]-N6-acetyl-L-lysine + CoA  (inside)
   Genes: TGME49_319600

192. Acetyl-CoA + Histone-L-lysine <=> CoA + Histone N6-acetyl-L-lysine (R03552__in), EC 2.3.1.48
   Histone-L-lysine + Acetyl-CoA <-> Histone N6-acetyl-L-lysine + CoA  (inside)
   Genes: GCN5A [TGME49_254555] or TGME49_258990 or TGME49_221890 or GCN5B [TGME49_243440] or TGME49_263580 or MYSTB [TGME49_207080] or TGME49_249460 or HAT1 [TGME49_293380] or MYSTA [TGME49_318330] or TGME49_239590 or TFIIB [TGME49_292010] or TGME49_276180 or TGME49_306460 or TGME49_278280

193. 2-Methylbutanoyl-CoA + Electron-transferring flavoprotein <=> 2-Methylbut-2-enoyl-CoA + Reduced electron-transferring flavoprotein + H+ (R03169__in), EC 1.3.8.5
   2-Methylbutanoyl-CoA + Electron-transferring flavoprotein <-> 2-Methylbut-2-enoyl-CoA + H+ + Reduced electron-transferring flavoprotein  (inside)
   Genes: TGME49_205430 or TGME49_266270

194. Glutaryl-CoA + Electron-transferring flavoprotein <=> Glutaconyl-1-CoA + Reduced electron-transferring flavoprotein (R10074__in), EC 1.3.8.6
   Electron-transferring flavoprotein + Glutaryl-CoA <-> Glutaconyl-1-CoA + Reduced electron-transferring flavoprotein  (inside)
   Genes: TGME49_231900

195. Reduced electron-transferring flavoprotein + Ubiquinone <=> Electron-transferring flavoprotein + Ubiquinol (R04433__in), EC 1.5.5.1
   Reduced electron-transferring flavoprotein + Ubiquinone <-> Electron-transferring flavoprotein + Ubiquinol  (inside)
   Genes: TGME49_265230